Cardiolipin Biosynthesis CL(20:4(5Z,8Z,11Z,14Z)/22:5(7Z,10Z,13Z,16Z,19Z)/20:2(11Z,14Z)/18:4(6Z,9Z,12Z,15Z)) (SMP0254932)

Organism: Homo sapiens
Category: Metabolite Pathway / Metabolic

Reactions among these elements:
1. Dihydroxyacetone phosphate + NADH => Glycerol 3-phosphate + NAD; enzyme: Glycerol-3-phosphate dehydrogenase [NAD(+)], cytoplasmic (GPD1)
2. Arachidonyl-CoA + Glycerol 3-phosphate => Coenzyme A + LysoPA(20:4(5Z,8Z,11Z,14Z)/0:0); enzyme: Glycerol-3-phosphate acyltransferase (GPAM)
3. LysoPA(20:4(5Z,8Z,11Z,14Z)/0:0) + Clupanodonoyl-CoA => PA(20:4(5Z,8Z,11Z,14Z)/22:5(7Z,10Z,13Z,16Z,19Z)) + Coenzyme A; enzyme: 1-Acyl-sn-glycerol-3-phosphate acyltransferase epsilon (AGPAT5)
4. Cytidine triphosphate + PA(20:4(5Z,8Z,11Z,14Z)/22:5(7Z,10Z,13Z,16Z,19Z)) => Pyrophosphate + CDP-DG(20:4(5Z,8Z,11Z,14Z)/22:5(7Z,10Z,13Z,16Z,19Z)); enzyme: Phosphatidate cytidylyltransferase 2 (CDS2)
5. CDP-DG(20:4(5Z,8Z,11Z,14Z)/22:5(7Z,10Z,13Z,16Z,19Z)) + Glycerol 3-phosphate => PGP(20:4(5Z,8Z,11Z,14Z)/22:5(7Z,10Z,13Z,16Z,19Z)) + Cytidine monophosphate; enzyme: CDP-diacylglycerol--glycerol-3-phosphate 3-phosphatidyltransferase, mitochondrial (PGS1)

Proteins:
Glycerol-3-phosphate dehydrogenase [NAD(+)], cytoplasmic (GPD1, P21695); 1-Acyl-sn-glycerol-3-phosphate acyltransferase epsilon (AGPAT5, Q9NUQ2); Phosphatidate cytidylyltransferase 2 (CDS2, O95674); CDP-diacylglycerol--glycerol-3-phosphate 3-phosphatidyltransferase, mitochondrial (PGS1, Q32NB8); Phosphatidylglycerophosphatase and protein-tyrosine phosphatase 1 (PTPMT1, Q8WUK0); Cardiolipin synthase (CRLS1, Q9UJA2); Glycerol-3-phosphate acyltransferase

Genes in the diagram:
GPAM

Metabolites:
Arachidonyl-CoA; CDP-DG(20:4(5Z,8Z,11Z,14Z)/22:5(7Z,10Z,13Z,16Z,19Z)); Clupanodonoyl-CoA; Coenzyme A; Cytidine monophosphate; Cytidine triphosphate; Dihydroxyacetone phosphate; Glycerol 3-phosphate; Hydrogen Ion; LysoPA(20:4(5Z,8Z,11Z,14Z)/0:0); NAD; NADH; PA(20:4(5Z,8Z,11Z,14Z)/22:5(7Z,10Z,13Z,16Z,19Z)); PG(16:0/16:0); PGP(20:4(5Z,8Z,11Z,14Z)/22:5(7Z,10Z,13Z,16Z,19Z)); Phosphate; Pyrophosphate; Water

Summary:
Cardiolipin (CL) is an important component of the inner mitochondrial membrane where it constitutes about 20% of the total lipid composition. It is essential for the optimal function of numerous enzymes that are involved in mitochondrial energy metabolism (Wikipedia). Cardiolipin biosynthesis occurs mainly in the mitochondria, but there also exists an alternative synthesis route for CDP-diacylglycerol that takes place in the endoplasmic reticulum. This second route may supplement this pathway. All membrane-localized enzymes are coloured dark green in the image. First, dihydroxyacetone phosphate (or glycerone phosphate) from glycolysis is used by the cytosolic enzyme glycerol-3-phosphate dehydrogenase [NAD(+)] to synthesize sn-glycerol 3-phosphate. Second, the mitochondrial outer membrane enzyme glycerol-3-phosphate acyltransferase esterifies an acyl-group to the sn-1 position of sn-glycerol 3-phosphate to form 1-acyl-sn-glycerol 3-phosphate (lysophosphatidic acid or LPA). Third, the enzyme 1-acyl-sn-glycerol-3-phosphate acyltransferase converts LPA into phosphatidic acid (PA or 1,2-diacyl-sn-glycerol 3-phosphate) by esterifying an acyl-group to the sn-2 position of the glycerol backbone. PA is then transferred to the inner mitochondrial membrane to continue cardiolipin synthesis. Fourth, magnesium-dependent phosphatidate cytidylyltransferase catalyzes the conversion of PA into CDP-diacylglycerol. Fifth, CDP-diacylglycerol--glycerol-3-phosphate 3-phosphatidyltransferase synthesizes phosphatidylglycerophosphate (PGP). Sixth, phosphatidylglycerophosphatase and protein-tyrosine phosphatase dephosphorylates PGP to form phosphatidylglycerol (PG). Last, cardiolipin synthase catalyzes the synthesis of cardiolipin by transferring a phosphatidyl group from a second CDP-diacylglycerol to PG. It requires a divalent metal cation cofactor.

References:
PMID 16678169, PMID 21173190, PMID 22409430, PMID 18238778, PMID 24549054, PMID 7772607, PMID 14702039, PMID 17974005